GCA_000742135.1 (dienerlab/2026_strain_course): methyl ketone biosynthesis (engineered)
Organism: an organism or community that the file does not name
46 reactions and 6 genes.

1. (S)-3-Hydroxybutanoyl-CoA:NAD+ oxidoreductase (rxn01451_c0), EC 1.1.1.35
   NAD + (S)-3-Hydroxybutyryl-CoA <=> H+ + NADH + Acetoacetyl-CoA  (cytosol)
   Genes: KN046818_1_1926 or KN046818_1_3877 or KN046818_1_4167 or KN046818_1_4822

2. 3-Hydroxypropionyl-CoA hydro-lyase (rxn02181_c0), EC 4.2.1.17
   3-Hydroxypropanoyl-CoA <=> H2O + Acrylyl-CoA  (cytosol)
   Genes: KN046818_1_1924 or KN046818_1_1925 or KN046818_1_3877 or KN046818_1_4822

3. 3-Hydroxyisopentyl-CoA hydro-lyase (rxn02888_c0), EC 4.2.1.17
   3-Hydroxyisovaleryl-CoA <=> H2O + H+ + Dimethylacryloyl-CoA  (cytosol)
   Genes: KN046818_1_1924 or KN046818_1_1925 or KN046818_1_3877 or KN046818_1_4822

4. (S)-3-Hydroxydodecanoyl-CoA hydro-lyase (rxn02911_c0), EC 4.2.1.17
   (S)-3-Hydroxydodecanoyl-CoA <=> H2O + (2E)-Dodecenoyl-CoA  (cytosol)
   Genes: KN046818_1_1924 or KN046818_1_1925 or KN046818_1_3877 or KN046818_1_4822

5. (2S,3S)-3-Hydroxy-2-methylbutanoyl-CoA hydro-liase (rxn02934_c0), EC 4.2.1.17
   2-methyl-3-hydroxy-butyryl-CoA <=> H2O + Tiglyl-CoA  (cytosol)
   Genes: KN046818_1_1924 or KN046818_1_1925 or KN046818_1_3877 or KN046818_1_4822

6. Enoyl-CoA-hydratase-1 (rxn13450_c0), EC 4.2.1.17
   H2O + H+ + Tiglyl-CoA <=> 3-Hydroxy-2-methyl-butyryl-CoA  (cytosol)
   Genes: KN046818_1_1924 or KN046818_1_1925 or KN046818_1_3877 or KN046818_1_4822

7. (S)-3-Hydroxyisobutyryl-CoA hydro-lyase (rxn02949_c0), EC 4.2.1.17
   H2O + Methacrylyl-CoA <=> (S)-3-Hydroxyisobutyryl-CoA  (cytosol)
   Genes: KN046818_1_1924 or KN046818_1_1925 or KN046818_1_3877 or KN046818_1_4822

8. (S)-3-Hydroxyhexadecanoyl-CoA:NAD+ oxidoreductase (rxn03239_c0), EC 1.1.1.35
   NAD + (S)-3-Hydroxyhexadecanoyl-CoA <=> H+ + NADH + 3-Oxopalmitoyl-CoA  (cytosol)
   Genes: KN046818_1_1926 or KN046818_1_3877 or KN046818_1_4167 or KN046818_1_4822

9. (S)-3-Hydroxyhexadecanoyl-CoA hydro-lyase (rxn03240_c0), EC 4.2.1.17
   (S)-3-Hydroxyhexadecanoyl-CoA <=> H2O + (2E)-Hexadecenoyl-CoA  (cytosol)
   Genes: KN046818_1_1924 or KN046818_1_1925 or KN046818_1_3877 or KN046818_1_4822

10. (S)-3-Hydroxydodecanoyl-CoA:NAD+ oxidoreductase (rxn03242_c0), EC 1.1.1.35
   NAD + (S)-3-Hydroxydodecanoyl-CoA <=> H+ + NADH + 3-Oxododecanoyl-CoA  (cytosol)
   Genes: KN046818_1_1926 or KN046818_1_3877 or KN046818_1_4167 or KN046818_1_4822

11. (S)-Hydroxydecanoyl-CoA:NAD+ oxidoreductase (rxn03244_c0), EC 1.1.1.35
   NAD + (S)-Hydroxydecanoyl-CoA <=> H+ + NADH + 3-Oxodecanoyl-CoA  (cytosol)
   Genes: KN046818_1_1926 or KN046818_1_3877 or KN046818_1_4167 or KN046818_1_4822

12. (S)-Hydroxydecanoyl-CoA hydro-lyase (rxn03245_c0), EC 4.2.1.17
   (S)-Hydroxydecanoyl-CoA <=> H2O + (2E)-Decenoyl-CoA  (cytosol)
   Genes: KN046818_1_1924 or KN046818_1_1925 or KN046818_1_3877 or KN046818_1_4822

13. (S)-Hydroxyoctanoyl-CoA:NAD+ oxidoreductase (rxn03246_c0), EC 1.1.1.35
   NAD + (S)-Hydroxyoctanoyl-CoA <=> H+ + NADH + 3-Oxooctanoyl-CoA  (cytosol)
   Genes: KN046818_1_1926 or KN046818_1_3877 or KN046818_1_4167 or KN046818_1_4822

14. (S)-Hydroxyoctanoyl-CoA hydro-lyase (rxn03247_c0), EC 4.2.1.17
   (S)-Hydroxyoctanoyl-CoA <=> H2O + (2E)-Octenoyl-CoA  (cytosol)
   Genes: KN046818_1_1924 or KN046818_1_1925 or KN046818_1_3877 or KN046818_1_4822

15. (S)-Hydroxyhexanoyl-CoA:NAD+ oxidoreductase (rxn03249_c0), EC 1.1.1.35
   NAD + (S)-Hydroxyhexanoyl-CoA <=> H+ + NADH + 3-Oxohexanoyl-CoA  (cytosol)
   Genes: KN046818_1_1926 or KN046818_1_3877 or KN046818_1_4167 or KN046818_1_4822

16. (S)-Hydroxyhexanoyl-CoA hydro-lyase (rxn03250_c0), EC 4.2.1.17
   (S)-Hydroxyhexanoyl-CoA <=> H2O + (2E)-Hexenoyl-CoA  (cytosol)
   Genes: KN046818_1_1924 or KN046818_1_1925 or KN046818_1_3877 or KN046818_1_4822

17. 3alpha,7alpha,24-trihydroxy-5beta-cholestanoyl-CoA:NAD+ oxidoreductase (rxn03287_c0), EC 1.1.1.35
   NAD + 3alpha,7alpha,24-Trihydroxy-5beta-cholestanoyl-CoA <=> H+ + NADH + 3alpha,7alpha-Dihydroxy-5beta-24-oxocholestanoyl-CoA  (cytosol)
   Genes: KN046818_1_1926 or KN046818_1_3877 or KN046818_1_4167 or KN046818_1_4822

18. 3alpha,7alpha,12alpha,24-tetrahydroxy-5beta-cholestanoyl-CoA:NAD+ oxidoreductase (rxn03289_c0), EC 1.1.1.35
   NAD + 3alpha,7alpha,12alpha,24-Tetrahydroxy-5beta-cholestanoyl-CoA <=> H+ + NADH + 3alpha,7alpha,12alpha-Trihydroxy-5beta-24-oxocholestanoyl-CoA  (cytosol)
   Genes: KN046818_1_1926 or KN046818_1_3877 or KN046818_1_4167 or KN046818_1_4822

19. 3alpha,7alpha,12alpha,24-tetrahydroxy-5beta-cholestanoyl-CoA:NAD+ oxidoreductase (rxn15495_c0), EC 1.1.1.35
   NAD + (24R,25R)-3alpha,7alpha,12alpha,24-Tetrahydroxy-5beta-cholestan-26- oyl-CoA <=> H+ + NADH + 3alpha,7alpha,12alpha-Trihydroxy-5beta-24-oxocholestanoyl-CoA  (cytosol)
   Genes: KN046818_1_1926 or KN046818_1_3877 or KN046818_1_4167 or KN046818_1_4822

20. (3S)-3-Hydroxyacyl-CoA:NAD+ oxidoreductase (rxn03860_c0), EC 1.1.1.35
   NAD + (Hydroxymethylphenyl)succinyl-CoA <=> H+ + NADH + Benzoylsuccinyl-CoA  (cytosol)
   Genes: KN046818_1_1926 or KN046818_1_3877 or KN046818_1_4167 or KN046818_1_4822

21. cis-2-Methyl-5-isopropylhexa-2,5-dienoyl-CoA hydro-lyase (rxn04274_c0), EC 4.2.1.17
   H2O + cis-2-Methyl-5-isopropylhexa-2,5-dienoyl-CoA <=> 3-Hydroxy-2,6-dimethyl-5-methylene-heptanoyl-CoA  (cytosol)
   Genes: KN046818_1_1924 or KN046818_1_1925 or KN046818_1_3877 or KN046818_1_4822

22. trans-2-Methyl-5-isopropylhexa-2,5-dienoyl-CoA hydro-lyase (rxn04275_c0), EC 4.2.1.17
   H2O + trans-2-Methyl-5-isopropylhexa-2,5-dienoyl-CoA <=> 3-Hydroxy-2,6-dimethyl-5-methylene-heptanoyl-CoA  (cytosol)
   Genes: KN046818_1_1924 or KN046818_1_1925 or KN046818_1_3877 or KN046818_1_4822

23. (S)-3-hydroxyacyl-CoA:NAD+ oxidoreductase (rxn04750_c0), EC 1.1.1.35
   H+ + NADH + 3-Oxoadipyl-CoA => NAD + (3S)-3-Hydroxyadipyl-CoA  (cytosol)
   Genes: KN046818_1_1926 or KN046818_1_3877 or KN046818_1_4167 or KN046818_1_4822

24. (3S)-3-hydroxyacyl-CoA hydro-lyase (rxn04751_c0), EC 4.2.1.17
   H2O + 5-Carboxy-2-pentenoyl-CoA <=> H+ + (3S)-3-Hydroxyadipyl-CoA  (cytosol)
   Genes: KN046818_1_1924 or KN046818_1_1925 or KN046818_1_3877 or KN046818_1_4822

25. (3S)-3-Hydroxyacyl-CoA:NAD+ oxidoreductase (rxn06037_c0), EC 1.1.1.35
   NAD + (S)-3-Hydroxyacyl-CoA <=> H+ + NADH + 3-Oxoacyl-CoA  (cytosol)
   Genes: KN046818_1_1926 or KN046818_1_3877 or KN046818_1_4167 or KN046818_1_4822

26. (3S)-3-Hydroxyacyl-CoA hydro-lyase (rxn06216_c0), EC 4.2.1.17
   (S)-3-Hydroxyacyl-CoA <=> H2O + trans-2-Enoyl-CoA  (cytosol)
   Genes: KN046818_1_1924 or KN046818_1_1925 or KN046818_1_3877 or KN046818_1_4822

27. (3R)-3-Hydroxyacyl-CoA hydro-lyase (rxn06347_c0), EC 4.2.1.17
   (R)-3-Hydroxyacyl-CoA <=> H2O + cis-2,3-Dehydroacyl-CoA  (cytosol)
   Genes: KN046818_1_1924 or KN046818_1_1925 or KN046818_1_3877 or KN046818_1_4822

28. (S)-3-Hydroxytetradecanoyl-CoA:NAD+ oxidoreductase (rxn06777_c0), EC 1.1.1.35
   H+ + NADH + 3-Oxotetradecanoyl-CoA => NAD + (S)-3-Hydroxytetradecanoyl-CoA  (cytosol)
   Genes: KN046818_1_1926 or KN046818_1_3877 or KN046818_1_4167 or KN046818_1_4822

29. (S)-3-Hydroxytetradecanoyl-CoA hydro-lyase (rxn03241_c0), EC 4.2.1.17
   (S)-3-Hydroxytetradecanoyl-CoA <=> H2O + (2E)-Tetradecenoyl-CoA  (cytosol)
   Genes: KN046818_1_1924 or KN046818_1_1925 or KN046818_1_3877 or KN046818_1_4822

30. rxn07679 (rxn07679_c0), EC 4.2.1.17
   3-Hydroxy-OPC8-CoA <=> H2O + trans-2-Enoyl-OPC8-CoA  (cytosol)
   Genes: KN046818_1_1924 or KN046818_1_1925 or KN046818_1_3877 or KN046818_1_4822

31. rxn07680 (rxn07680_c0), EC 1.1.1.35
   NAD + 3-Hydroxy-OPC8-CoA <=> H+ + NADH + 3-Oxo-OPC8-CoA  (cytosol)
   Genes: KN046818_1_1926 or KN046818_1_3877 or KN046818_1_4167 or KN046818_1_4822

32. rxn07683 (rxn07683_c0), EC 4.2.1.17
   3-Hydroxy-OPC6-CoA <=> H2O + trans-2-Enoyl-OPC6-CoA  (cytosol)
   Genes: KN046818_1_1924 or KN046818_1_1925 or KN046818_1_3877 or KN046818_1_4822

33. rxn07684 (rxn07684_c0), EC 1.1.1.35
   NAD + 3-Hydroxy-OPC6-CoA <=> H+ + NADH + 3-Oxo-OPC6-CoA  (cytosol)
   Genes: KN046818_1_1926 or KN046818_1_3877 or KN046818_1_4167 or KN046818_1_4822

34. rxn07687 (rxn07687_c0), EC 4.2.1.17
   3-Hydroxy-OPC4-CoA <=> H2O + trans-2-Enoyl-OPC4-CoA  (cytosol)
   Genes: KN046818_1_1924 or KN046818_1_1925 or KN046818_1_3877 or KN046818_1_4822

35. rxn07688 (rxn07688_c0), EC 1.1.1.35
   NAD + 3-Hydroxy-OPC4-CoA <=> H+ + NADH + 3-Oxo-OPC4-CoA  (cytosol)
   Genes: KN046818_1_1926 or KN046818_1_3877 or KN046818_1_4167 or KN046818_1_4822

36. 3-hydroxy-5-methylhex-4-enoyl-CoA hydro-lyase (rxn07882_c0), EC 4.2.1.17
   H2O + (2E)-5-Methylhexa-2,4-dienoyl-CoA <=> 3-Hydroxy-5-methylhex-4-enoyl-CoA  (cytosol)
   Genes: KN046818_1_1924 or KN046818_1_1925 or KN046818_1_3877 or KN046818_1_4822

37. 3-hydroxy-5-methylhex-4-enoyl-CoA:NAD+ oxidoreductase (rxn07883_c0), EC 1.1.1.35
   NAD + 3-Hydroxy-5-methylhex-4-enoyl-CoA <=> H+ + NADH + 5-Methyl-3-oxo-4-hexenoyl-CoA  (cytosol)
   Genes: KN046818_1_1926 or KN046818_1_3877 or KN046818_1_4167 or KN046818_1_4822

38. 3-hydroxyacyl-CoA dehydratase (3-hydroxyoctadecanoyl-CoA) (rxn08413_c0), EC 4.2.1.17
   (S)-3-Hydroxyoctadecanoyl-CoA <=> H2O + (2E)-Octadecenoyl-CoA  (cytosol)
   Genes: KN046818_1_1924 or KN046818_1_1925 or KN046818_1_3877 or KN046818_1_4822

39. 3-hydroxyacyl-CoA dehydrogenase (3-oxooctadecanoyl-CoA) (rxn08700_c0), EC 1.1.1.35
   NAD + (S)-3-Hydroxyoctadecanoyl-CoA => H+ + NADH + 3-Oxostearoyl-CoA  (cytosol)
   Genes: KN046818_1_1926 or KN046818_1_3877 or KN046818_1_4167 or KN046818_1_4822

40. acyl-CoA oxidase (octadecanoyl-CoA), peroxisomal (rxn09475_c0), EC 1.3.3.6
   H+ + O2 + strcoa => H2O2 + (2E)-Octadecenoyl-CoA  (cytosol)

41. acyl-CoA oxidase (hexadecanoyl-CoA), peroxisomal (rxn09476_c0), EC 1.3.3.6
   O2 + Palmitoyl-CoA => H2O2 + (2E)-Hexadecenoyl-CoA  (cytosol)

42. acyl-CoA oxidase (rxn09477_c0), EC 1.3.3.6
   O2 + Myristoyl-CoA => H2O2 + (2E)-Tetradecenoyl-CoA  (cytosol)

43. acyl-CoA oxidase (dodecanoyl-CoA), peroxisomal (rxn09478_c0), EC 1.3.3.6
   O2 + Lauroyl-CoA => H2O2 + (2E)-Dodecenoyl-CoA  (cytosol)

44. acyl-CoA oxidase (decanoyl-CoA), peroxisomal (rxn09479_c0), EC 1.3.3.6
   O2 + Decanoyl-CoA => H2O2 + (2E)-Decenoyl-CoA  (cytosol)

45. Enoyl-CoA hydratase (rxn11152_c0), EC 4.2.1.17
   H2O + H+ + Methacrylyl-CoA <=> 3-Hydroxyisobutyryl-CoA  (cytosol)
   Genes: KN046818_1_1924 or KN046818_1_1925 or KN046818_1_3877 or KN046818_1_4822

46. 3-Hydroxy-2-methylpropanoate:NAD+ oxidoreductase (rxn15510_c0), EC 1.1.1.35
   NAD + (2R)-3-hydroxy-2-methylpropanoate <=> H+ + NADH + (2S)-2-methyl-3-oxopropanoate  (cytosol)
   Genes: KN046818_1_1926 or KN046818_1_3877 or KN046818_1_4167 or KN046818_1_4822

Genes: KN046818_1_1926, KN046818_1_3877, KN046818_1_4167, KN046818_1_4822, KN046818_1_1924, KN046818_1_1925